Lactobacillus ruminis ATCC 27782 (Tjmoutinho/Lactobacillus): Naphthalene degradation
Organism: Ligilactobacillus ruminis ATCC 27782
7 reactions and 4 genes.
The model file names no subsystems; reactions are grouped by the subsystem or pathway that their identifiers have in BiGG, VMH, KEGG or MetaCyc, so a group may be only a fragment of its pathway.

1. rxn04723 (rxn04723_c), EC 1.2.1.-
   H2O + NAD + 3-Methylsalicylaldehyde <=> NADH + 2 H+ + 3-Methylsalicylate  (cytosol)
   Genes: 1069534_._5_._peg_._1196

2. (2-naphthyl)methanol:NAD+ oxidoreductase (rxn04736_c), EC 1.1.1.1
   NAD + (2-Naphthyl)methanol <=> NADH + H+ + 2-Naphthaldehyde  (cytosol)
   Genes: 1069534_._5_._peg_._1787 or 1069534_._5_._peg_._1889 or 1069534_._5_._peg_._629

3. rxn04737 (rxn04737_c), EC 1.2.1.-
   H2O + NAD + 2-Naphthaldehyde <=> NADH + 2 H+ + 2-Naphthoic acid  (cytosol)
   Genes: 1069534_._5_._peg_._1196

4. salicylaldehyde:NAD+ oxidoreductase (rxn02107_c), EC 1.2.1.-, 1.2.1.65
   H2O + NAD + Salicylaldehyde <=> NADH + 2 H+ + SALC  (cytosol)
   Genes: 1069534_._5_._peg_._1196

5. 1-hydroxymethylnaphthalene:NAD+ oxidoreductase (rxn04726_c), EC 1.1.1.1
   NAD + 1-Naphthalenemethanol <=> NADH + H+ + 1-Naphthaldehyde  (cytosol)
   Genes: 1069534_._5_._peg_._1787 or 1069534_._5_._peg_._1889 or 1069534_._5_._peg_._629

6. rxn04727 (rxn04727_c), EC 1.2.1.-
   H2O + NAD + 1-Naphthaldehyde <=> NADH + 2 H+ + 1-Naphthoic acid  (cytosol)
   Genes: 1069534_._5_._peg_._1196

7. rxn04744 (rxn04744_c), EC 1.2.1.-
   H2O + NAD + 4-Hydroxymethylsalicylaldehyde <=> NADH + 2 H+ + 4-Hydroxymethylsalicylate  (cytosol)
   Genes: 1069534_._5_._peg_._1196

Genes: 1069534_._5_._peg_._1196, 1069534_._5_._peg_._1787, 1069534_._5_._peg_._1889, 1069534_._5_._peg_._629